# Sulfur cycle - Candidatus Ishikawaella capsulata
KEGG pathway icp01320
Organism: Candidatus Ishikawaella capsulata (Prokaryotes > Bacteria > Enterobacteria > Ishikawella)
Genes are placed on KEGG's reference pathway by orthology. The organism may not use every step.
Class: Pathway map

Assimilatory sulfate reduction, sulfate => H2S (module M00176, complete in this genome)
Step 1: Sulfate => Adenylyl sulfate. ATP + Sulfate <=> Diphosphate + Adenylyl sulfate (R00529, EC 2.7.7.4). Catalysed by sulfate adenylyltransferase subunit 1: cysN (ICMP_124); sulfate adenylyltransferase subunit 2: cysD (ICMP_125).
Step 2: Adenylyl sulfate => 3'-Phosphoadenylyl sulfate. ATP + Adenylyl sulfate <=> ADP + 3'-Phosphoadenylyl sulfate (R00509, EC 2.7.1.25). Catalysed by adenylylsulfate kinase: cysC (ICMP_123).
Step 3: 3'-Phosphoadenylyl sulfate => Sulfite. Thioredoxin + 3'-Phosphoadenylyl sulfate <=> Thioredoxin disulfide + Sulfite + Adenosine 3',5'-bisphosphate (R02021, EC 1.8.4.8). Catalysed by phosphoadenosine phosphosulfate reductase: cysH (ICMP_127).
Step 4: Sulfite => Hydrogen sulfide. Hydrogen sulfide + 3 NADP+ + 3 H2O <=> Sulfite + 3 NADPH + 3 H+ (R00858, EC 1.8.1.2). Catalysed by sulfite reductase (NADPH) flavoprotein alpha-component: cysJ (ICMP_129); sulfite reductase (NADPH) hemoprotein beta-component: cysI (ICMP_128).

Further reactions
- Hydrogen sulfide => L-Cysteine. O-Acetyl-L-serine + Hydrogen sulfide <=> L-Cysteine + Acetate (R00897, EC 2.5.1.47). Catalysed by cysteine synthase: cysK (ICMP_112).

Modules complete in this genome
- Cysteine biosynthesis, serine => cysteine (M00021)
- Assimilatory sulfate reduction, sulfate => H2S (M00176)
